Transport, extracellular in an organism or community that the file does not name
Subsystem of E. coli iJR904 (bioasp/meneco-pp), a genome-scale metabolic model of an organism or community that the file does not name. It holds 59 reactions.
The model file names no subsystems; reactions are grouped by the subsystem or pathway that their identifiers have in BiGG, VMH, KEGG or MetaCyc, so a group may be only a fragment of its pathway.

- 4-Aminobutanoate [extraorganism] + H+ [extraorganism] => H+ [cytosol] + 4-Aminobutanoate [cytosol]. ABUTt2, no gene assigned.
- Acetaldehyde [extraorganism] <=> Acetaldehyde [cytosol]. Acetaldehyde reversible transport, no gene assigned.
- N-Acetyl-D-mannosamine [extraorganism] + Phosphoenolpyruvate [cytosol] => Pyruvate [cytosol] + N-Acetyl-D-mannosamine 6-phosphate [cytosol]. N-acetyl-D-mannosamine transport via PTS, no gene assigned.
- H+ [extraorganism] + Pyruvate [extraorganism] <=> Pyruvate [cytosol] + H+ [cytosol]. PYRt2r, no gene assigned.
- Acetate [extraorganism] + H+ [extraorganism] <=> Acetate [cytosol] + H+ [cytosol]. Acetate reversible transport via proton symport, no gene assigned.
- Adenine [extraorganism] + H+ [extraorganism] <=> H+ [cytosol] + Adenine [cytosol]. ADEt2r, no gene assigned.
- ala-L [extraorganism] + H+ [extraorganism] <=> H+ [cytosol] + ala-L [cytosol]. L alanine reversible transport via proton symport, no gene assigned.
- asp-L [extraorganism] + H+ [extraorganism] => H+ [cytosol] + asp-L [cytosol]. ASPt2, no gene assigned.
- asp-L [extraorganism] + 3 H+ [extraorganism] => 3 H+ [cytosol] + asp-L [cytosol]. L-asparate transport via proton symport (3 H), no gene assigned.
- Butyrate (n-C4:0) [extraorganism] + H+ [extraorganism] <=> Butyrate (n-C4:0) [cytosol] + H+ [cytosol]. Butyrate transport via proton symport, reversible, no gene assigned.
- ATP C10H12N5O13P3 [cytosol] + Cob(I)alamin [extraorganism] + H2O [cytosol] => ADP C10H12N5O10P2 [cytosol] + H+ [cytosol] + Cob(I)alamin [cytosol] + Phosphate [cytosol]. Cob(1)alamin transport via ABC system (EC 3.6.3.33), no gene assigned.
- Choline C5H14NO [extraorganism] + H+ [extraorganism] <=> Choline C5H14NO [cytosol] + H+ [cytosol]. CHLt2r, no gene assigned.
- CO2 [extraorganism] <=> CO2 [cytosol]. CO2 transporter via diffusion, no gene assigned.
- Cytidine [extraorganism] + H+ [extraorganism] <=> H+ [cytosol] + Cytidine [cytosol]. CYTDt2r, no gene assigned.
- dad-2 [extraorganism] + H+ [extraorganism] => H+ [cytosol] + dad-2 [cytosol]. Deoxyadenosine transport in via proton symport, no gene assigned.
- Meso-2,6-Diaminoheptanedioate [extraorganism] + ATP C10H12N5O13P3 [cytosol] + H2O [cytosol] => ADP C10H12N5O10P2 [cytosol] + H+ [cytosol] + Phosphate [cytosol] + Meso-2,6-Diaminoheptanedioate [cytosol]. M-diaminopimelic acid ABC transport, no gene assigned.
- Deoxycytidine [extraorganism] + H+ [extraorganism] => H+ [cytosol] + Deoxycytidine [cytosol]. Deoxycytidine transport in via proton symport, no gene assigned.
- Deoxyguanosine [extraorganism] + H+ [extraorganism] => H+ [cytosol] + Deoxyguanosine [cytosol]. Deoxyguanosine transport in via proton symport, no gene assigned.
- Deoxyinosine [extraorganism] + H+ [extraorganism] => H+ [cytosol] + Deoxyinosine [cytosol]. Deoxyinosine transport in via proton symport, no gene assigned.
- H+ [extraorganism] + ser-D [extraorganism] <=> H+ [cytosol] + ser-D [cytosol]. DSERt2r, no gene assigned.
- Deoxyuridine [extraorganism] + H+ [extraorganism] => H+ [cytosol] + Deoxyuridine [cytosol]. Deoxyuridine transport in via proton symport, no gene assigned.
- Formate [extraorganism] <=> Formate [cytosol]. Formate transport via diffusion, no gene assigned.
- fuc-L [extraorganism] + H+ [extraorganism] <=> H+ [cytosol] + fuc-L [cytosol]. L-fucose transport via proton symport, no gene assigned.
- Fumarate [extraorganism] + 2 H+ [extraorganism] => 2 H+ [cytosol] + Fumarate [cytosol]. Fumarate transport via proton symport (2 H), no gene assigned.
- Fumarate [extraorganism] + 3 H+ [extraorganism] => 3 H+ [cytosol] + Fumarate [cytosol]. Fumarate transport via proton symport (3 H), no gene assigned.
- D-Glyceraldehyde [extraorganism] <=> D-Glyceraldehyde [cytosol]. Glyceraldehyde facilitated diffusion, no gene assigned.
- Glycolate C2H3O3 [extraorganism] + H+ [extraorganism] <=> H+ [cytosol] + Glycolate C2H3O3 [cytosol]. Glycolate transport via proton symport, reversible, no gene assigned.
- Glycerol [cytosol] <=> Glycerol [extraorganism]. Glycerol transport via channel, no gene assigned.
- Glycine [extraorganism] + H+ [extraorganism] <=> H+ [cytosol] + Glycine [cytosol]. Glycine reversible transport via proton symport, no gene assigned.
- Guanosine [extraorganism] + H+ [extraorganism] => H+ [cytosol] + Guanosine [cytosol]. Guanosine transport in via proton symport, no gene assigned.
- Guanine [extraorganism] <=> Guanine [cytosol]. Guanine transport, no gene assigned.
- Guanine [extraorganism] + H+ [extraorganism] => H+ [cytosol] + Guanine [cytosol]. GUAt2, no gene assigned.
- H2O [extraorganism] <=> H2O [cytosol]. H2O transport via diffusion, no gene assigned.
- H+ [extraorganism] + idon-L [extraorganism] <=> idon-L [cytosol] + H+ [cytosol]. L-idonate transport via proton symport, reversible (EC 3.6.3), no gene assigned.
- H+ [extraorganism] + Potassium [extraorganism] <=> H+ [cytosol] + Potassium [cytosol]. Potassium reversible transport  via proton symport, no gene assigned.
- H+ [extraorganism] + Lactose C12H22O11 [extraorganism] <=> H+ [cytosol] + Lactose C12H22O11 [cytosol]. Lactose transport via proton symport, no gene assigned.
- H+ [extraorganism] + lys-L [extraorganism] <=> H+ [cytosol] + lys-L [cytosol]. L lysine reversible transport via proton symport, no gene assigned.
- ATP C10H12N5O13P3 [cytosol] + H2O [cytosol] + Maltopentaose [extraorganism] => ADP C10H12N5O10P2 [cytosol] + H+ [cytosol] + Phosphate [cytosol] + Maltopentaose [cytosol]. Maltopentaose transport via ABC system, no gene assigned.
- ATP C10H12N5O13P3 [cytosol] + H2O [cytosol] + Maltotetraose [extraorganism] => ADP C10H12N5O10P2 [cytosol] + H+ [cytosol] + Maltotetraose [cytosol] + Phosphate [cytosol]. Maltotetraose transport via ABC system (EC 3.6.3), no gene assigned.
- D-Mannose 6-phosphate [extraorganism] + 2 Phosphate [cytosol] => 2 Phosphate [extraorganism] + D-Mannose 6-phosphate [cytosol]. Mannose-6-phosphate transport via phosphate antiport, no gene assigned.
- Nicotinate [extraorganism] => Nicotinate [cytosol]. NACUP, no gene assigned.
- 3 H+ [extraorganism] + 2 Sodium [cytosol] => 3 H+ [cytosol] + 2 Sodium [extraorganism]. Sodium proton antiporter (H:NA is 1.5), no gene assigned.
- Ammonium [extraorganism] <=> Ammonium [cytosol]. Ammonia reversible transport, no gene assigned.
- NMN C11H14N2O8P [extraorganism] => NMN C11H14N2O8P [cytosol]. NMN permease, no gene assigned.
- H2O [cytosol] + NMN C11H14N2O8P [extraorganism] => H+ [cytosol] + Alpha-D-Ribose 5-phosphate [cytosol] + Nicotinamide [cytosol]. NMN transport via NMN glycohydrolase (EC 3.2.2.14), no gene assigned.
- O2 [extraorganism] <=> O2 [cytosol]. O2 transport  diffusion, no gene assigned.
- H+ [extraorganism] + Phosphate [extraorganism] <=> H+ [cytosol] + Phosphate [cytosol]. Phosphate reversible transport via symport, no gene assigned.
- Sodium [extraorganism] + (R)-Pantothenate [extraorganism] => Sodium [cytosol] + (R)-Pantothenate [cytosol]. Pantothenate sodium symporter, no gene assigned.
- Sodium [extraorganism] + pro-L [extraorganism] => pro-L [cytosol] + Sodium [cytosol]. Na+/Proline-L symporter, no gene assigned.
- Ornithine [cytosol] + Putrescine [extraorganism] <=> Putrescine [cytosol] + Ornithine [extraorganism]. Putrescine/ornithine antiporter, no gene assigned.
- Sodium [extraorganism] + ser-L [extraorganism] => Sodium [cytosol] + ser-L [cytosol]. L-serine via sodium symport, no gene assigned.
- 2 H+ [extraorganism] + Succinate [extraorganism] => Succinate [cytosol] + 2 H+ [cytosol]. Succinate transport via proton symport (2 H), no gene assigned.
- 3 H+ [extraorganism] + Succinate [extraorganism] => Succinate [cytosol] + 3 H+ [cytosol]. Succintate transport via proton symport (3 H), no gene assigned.
- H+ [extraorganism] + Thymidine C10H14N2O5 [extraorganism] <=> Thymidine C10H14N2O5 [cytosol] + H+ [cytosol]. THMDt2r, no gene assigned.
- Urea CH4N2O [extraorganism] <=> Urea CH4N2O [cytosol]. Urea transport via facilitate diffusion, no gene assigned.
- H+ [extraorganism] + Uridine [extraorganism] => H+ [cytosol] + Uridine [cytosol]. Uridine transport in via proton symport, no gene assigned.
- H+ [extraorganism] + Uridine [extraorganism] <=> H+ [cytosol] + Uridine [cytosol]. URIt2r, no gene assigned.
- Xanthine [extraorganism] <=> Xanthine [cytosol]. Xanthine reversible transport, no gene assigned.
- H+ [extraorganism] + Xanthosine [extraorganism] <=> H+ [cytosol] + Xanthosine [cytosol]. XTSNt2r, no gene assigned.